One subsystem of EMBL GEMs Acidobacterium ailaaui PMMR2, a genome-scale metabolic model of Acidobacterium ailaaui PMMR2: 5 reactions and 4 genes.
The model file names no subsystems; reactions are grouped by the subsystem or pathway that their identifiers have in BiGG, VMH, KEGG or MetaCyc, so a group may be only a fragment of its pathway.

reaction | equation | compartment | EC | gene rule | PMID
DCTP deaminase | CTP + H+ + H2O => Ammonium + UTP | cytosol | 3.5.4.13 | WP_026441932.1 | -
Pyrimidine-nucleoside phosphorylase (cytosine) | Cytosine + Alpha-D-Ribose 1-phosphate => Cytidine + Phosphate | cytosol | 2.4.2.2 | WP_026443278.1 | -
ITP:cytidine 5'-phosphotransferase | Cytidine + ITP => CMP + H+ + IDP | cytosol | 2.7.1.48 | WP_044933695.1 | -
Pyruvate kinase(5) | H+ + IDP + Phosphoenolpyruvate => ITP + Pyruvate | cytosol | 2.7.1.40 | WP_026442010.1 | -
Uridine kinase (ITP:Uridine) | ITP + Uridine => H+ + IDP + UMP | cytosol | 2.7.1.48 | WP_044933695.1 | -

Genes: WP_026441932.1, WP_044933695.1, WP_026442010.1, WP_026443278.1

Subsystem: Pyrimidine metabolism